Glycine and Serine Metabolism in an organism or community that the file does not name
Subsystem of iVM679 (opencobra/m_model_collection), a genome-scale metabolic model of an organism or community that the file does not name. It holds 5 reactions.
The model file names no subsystems; reactions are grouped by the subsystem or pathway that their identifiers have in BiGG, VMH, KEGG or MetaCyc, so a group may be only a fragment of its pathway.

1. phosphoglycerate dehydrogenase, EC 1.1.1.95
   nad + 3pg → h + nadh + 3php  (cytoplasm)

2. phosphoserine transaminase, EC 2.6.1.52
   glu-L + 3php → pser-L + akg  (cytoplasm)

3. phosphoserine phosphatase (L-serine), EC 3.1.3.3
   h2o + pser-L → ser-L + pi  (cytoplasm)

4. L-serine deaminase, EC 4.3.1.15, 4.3.1.17, 4.3.1.19
   ser-L → pyr + nh4  (cytoplasm)

5. glycine hydroxymethyltransferase, reversible, EC 2.1.2.1
   ser-L + thf ⇌ mlthf + h2o + gly  (cytoplasm)